Cardiolipin Biosynthesis CL(i-12:0/a-21:0/i-15:0/a-17:0) (SMP0050578, PW051486)

Organism: Homo sapiens
Category: Disease

Description:
Cardiolipin (CL) is an important component of the inner mitochondrial membrane where it constitutes about 20% of the total lipid composition. It is essential for the optimal function of numerous enzymes that are involved in mitochondrial energy metabolism. (Wikipedia) Cardiolipin biosynthesis occurs mainly in the mitochondria, but there also exists an alternative synthesis route for CDP-diacylglycerol that takes place in the endoplasmic reticulum. This second route may supplement this pathway. All membrane-localized enzymes are coloured dark green in the image. First, dihydroxyacetone phosphate (or glycerone phosphate) from glycolysis is used by the cytosolic enzyme glycerol-3-phosphate dehydrogenase [NAD(+)] to synthesize sn-glycerol 3-phosphate. Second, the mitochondrial outer membrane enzyme glycerol-3-phosphate acyltransferase esterifies an acyl-group to the sn-1 position of sn-glycerol 3-phosphate to form 1-acyl-sn-glycerol 3-phosphate (lysophosphatidic acid or LPA). Third, the enzyme 1-acyl-sn-glycerol-3-phosphate acyltransferase converts LPA into phosphatidic acid (PA or 1,2-diacyl-sn-glycerol 3-phosphate) by esterifying an acyl-group to the sn-2 position of the glycerol backbone. PA is then transferred to the inner mitochondrial membrane to continue cardiolipin synthesis. Fourth, magnesium-dependent phosphatidate cytidylyltransferase catalyzes the conversion of PA into CDP-diacylglycerol. Fifth, CDP-diacylglycerol--glycerol-3-phosphate 3-phosphatidyltransferase synthesizes phosphatidylglycerophosphate (PGP). Sixth, phosphatidylglycerophosphatase and protein-tyrosine phosphatase dephosphorylates PGP to form phosphatidylglycerol (PG). Last, cardiolipin synthase catalyzes the synthesis of cardiolipin by transferring a phosphatidyl group from a second CDP-diacylglycerol to PG. It requires a divalent metal cation cofactor. Newly synthesized cardiolipins undergo remodeling, a process carried out by the enzyme tafazzin. A mutated tafazzin gene disrupts this post-synthetic remodeling and causes Barth syndrome (BTHS), an X-linked human disease (PMID: 16973164). BTHS patients seem to lack acyl specificity and consequently, many potential cardiolipin species can exist (PMID: 16226238).

Proteins:
Phosphatidate cytidylyltransferase 2 (CDS2, O95674); Cardiolipin synthase (CRLS1, Q9UJA2); CDP-diacylglycerol--glycerol-3-phosphate 3-phosphatidyltransferase, mitochondrial (PGS1, Q32NB8); Glycerol-3-phosphate acyltransferase 1, mitochondrial (GPAM, Q9HCL2); Glycerol-3-phosphate dehydrogenase [NAD(+)], cytoplasmic (GPD1, P21695); Phosphatidylglycerophosphatase and protein-tyrosine phosphatase 1 (PTPMT1, Q8WUK0); 1-acyl-sn-glycerol-3-phosphate acyltransferase epsilon (AGPAT5, Q9NUQ2)

Metabolites:
Anteisoheneicosanoyl-CoA; CDP-DG(i-12:0/a-21:0); CDP-DG(i-15:0/a-17:0); CL(i-12:0/a-21:0/i-15:0/a-17:0); Coenzyme A; Cytidine monophosphate; Cytidine triphosphate; Dihydroxyacetone phosphate; Glycerol 3-phosphate; Hydrogen Ion; Isododecanoyl-CoA; LPA(i-12:0/0:0); NAD; NADH; PA(i-12:0/a-21:0); PG(i-12:0/a-21:0); PGP(i-12:0/a-21:0); Phosphate; Pyrophosphate; Water

Steps:
1. NADH + Dihydroxyacetone phosphate + Hydrogen Ion => NAD + Glycerol 3-phosphate; catalysed by Glycerol-3-phosphate dehydrogenase [NAD(+)], cytoplasmic (GPD1)
2. Isododecanoyl-CoA + Glycerol 3-phosphate => Coenzyme A + LPA(i-12:0/0:0); catalysed by Glycerol-3-phosphate acyltransferase 1, mitochondrial (GPAM)
3. LPA(i-12:0/0:0) + Anteisoheneicosanoyl-CoA => Coenzyme A + PA(i-12:0/a-21:0); catalysed by 1-acyl-sn-glycerol-3-phosphate acyltransferase epsilon (AGPAT5)
4. Cytidine triphosphate + PA(i-12:0/a-21:0) => CDP-DG(i-12:0/a-21:0) + Pyrophosphate; catalysed by Phosphatidate cytidylyltransferase 2 (CDS2); EC 2.7.7.41
5. CDP-DG(i-12:0/a-21:0) + Glycerol 3-phosphate => Cytidine monophosphate + PGP(i-12:0/a-21:0); catalysed by CDP-diacylglycerol--glycerol-3-phosphate 3-phosphatidyltransferase, mitochondrial (PGS1); EC 2.7.8.5
6. Water + PGP(i-12:0/a-21:0) => Phosphate + PG(i-12:0/a-21:0); catalysed by Phosphatidylglycerophosphatase and protein-tyrosine phosphatase 1 (PTPMT1)
7. CDP-DG(i-15:0/a-17:0) + PG(i-12:0/a-21:0) => Cytidine monophosphate + CL(i-12:0/a-21:0/i-15:0/a-17:0); catalysed by Cardiolipin synthase (CRLS1)

Linked pathways:
Glycolysis via Dihydroxyacetone phosphate

References:
PMID 16678169, PMID 21173190, PMID 22409430, PMID 18238778, PMID 16460752, PMID 24549054, PMID 7772607, PMID 14702039, PMID 17974005